Hyphomicrobium-nitrativorans (paromita98/RECONSTRUCTION-OF-GENOME-SCALE-METABOLIC-MODEL): L-tyrosine biosynthesis III
Organism: Hyphomicrobium nitrativorans
4 reactions and 3 genes.

1. L-arogenate:NAD+ oxidoreductase, EC 1.3.1.43
   NAD + Pretyrosine => CO2 + NADH + L-Tyrosine  (cytosol)

2. Chorismate pyruvatemutase, EC 5.4.99.5
   Chorismate => Prephenate  (cytosol)
   Genes: NC_022997_1_2940882_2939584

3. L-arogenate:2-oxoglutarate aminotransferase, EC 2.6.1.78
   Oxaloacetate + Pretyrosine <=> L-Aspartate + Prephenate  (cytosol)
   Genes: NC_022997_1_1834355_1835497 or NC_022997_1_1912872_1914077

4. L-arogenate:2-oxoglutarate aminotransferase, EC 2.6.1.79
   2-Oxoglutarate + Pretyrosine <=> L-Glutamate + Prephenate  (cytosol)
   Genes: NC_022997_1_1912872_1914077

Genes: NC_022997_1_2940882_2939584, NC_022997_1_1834355_1835497, NC_022997_1_1912872_1914077